One subsystem of AGORA2 Blautia torques ERR2221189, a genome-scale metabolic model of Blautia torques ERR2221189, version 2.01: 20 reactions and 16 genes.

1. 4-amino-4-deoxychorismate synthase, EC 2.6.1.85
   chorismate + L-glutamine => 4-amino-4-deoxychorismate + L-glutamate  (cytosol)
   Genes: ERR2221189.contigs.RAST.CDS.2206

2. dihydrofolate synthase, EC 6.3.2.12
   ATP + Dihydropteroate + L-glutamate => ADP + 7,8-Dihydrofolate + H+ + phosphate  (cytosol)
   Genes: (ERR2221189.contigs.RAST.CDS.137 or ERR2221189.contigs.RAST.CDS.2308) and (ERR2221189.contigs.RAST.CDS.137 or ERR2221189.contigs.RAST.CDS.2308)

3. dihydrofolate reductase, EC 1.5.1.3
   7,8-Dihydrofolate + NADP+ <=> Folate + NADPH  (cytosol)
   Genes: ERR2221189.contigs.RAST.CDS.545 or ERR2221189.contigs.RAST.CDS.2562 or ERR2221189.contigs.RAST.CDS.2084

4. Dihydrofolate Reductase, EC 1.5.1.3
   7,8-Dihydrofolate + H+ + NADPH <=> NADP+ + 5,6,7,8-Tetrahydrofolate  (cytosol)
   Genes: ERR2221189.contigs.RAST.CDS.545 or ERR2221189.contigs.RAST.CDS.2562 or ERR2221189.contigs.RAST.CDS.2084

5. TetrahydrofolateL-glutamate gamma-ligase (ADP-forming), EC 6.3.2.17
   ATP + L-glutamate + 5,6,7,8-Tetrahydrofolate => ADP + H+ + phosphate + Tetrahydrofolyl-[Glu](2)  (cytosol)
   Genes: (ERR2221189.contigs.RAST.CDS.2308 or ERR2221189.contigs.RAST.CDS.137) and (ERR2221189.contigs.RAST.CDS.2308 or ERR2221189.contigs.RAST.CDS.137)

6. Formate-Tetrahydrofolate Ligase, EC 6.3.2.17
   ATP + Formate + 5,6,7,8-Tetrahydrofolate => 10-Formyltetrahydrofolate + ADP + phosphate  (cytosol)
   Genes: ERR2221189.contigs.RAST.CDS.300

7. Folylpolyglutamate Synthetase (10Fthf), EC 6.3.2.17
   10-Formyltetrahydrofolate + ATP + 4 L-glutamate => 10-formyltetrahydrofolate-[Glu](5) + ADP + 3 H2O + H+ + phosphate  (cytosol)
   Genes: (ERR2221189.contigs.RAST.CDS.137 or ERR2221189.contigs.RAST.CDS.2308) and (ERR2221189.contigs.RAST.CDS.137 or ERR2221189.contigs.RAST.CDS.2308)

8. Methenyltetrahydrofolate Cyclohydrolase, EC 3.5.4.9
   H2O + 5,10-Methenyltetrahydrofolate <=> 10-Formyltetrahydrofolate + H+  (cytosol)
   Genes: ERR2221189.contigs.RAST.CDS.300 or (ERR2221189.contigs.RAST.CDS.299 and ERR2221189.contigs.RAST.CDS.299)

9. alkaline phosphatase (Dihydroneopterin), EC 3.1.3.1
   7,8-dihydroneopterin 3-triphosphate(4-) + 3 H2O => Dihydroneopterin + 2 H+ + 3 phosphate  (cytosol)
   Genes: ERR2221189.contigs.RAST.CDS.2008 or ERR2221189.contigs.RAST.CDS.2310

10. Meso-diaminopimelate D-dehydrogenase, EC 1.4.1.16
   meso-2,6-Diaminoheptanedioate + H2O + NADP+ <=> H+ + L-2-Amino-6-oxopimelate + NADPH + Ammonium  (cytosol)
   Genes: ERR2221189.contigs.RAST.CDS.519

11. dihydropteroate synthase, EC 2.5.1.15
   2-Amino-4-hydroxy-6-hydroxymethyl-7,8-dihydropteridine + 4-Aminobenzoate => Dihydropteroate + H2O  (cytosol)
   Genes: ERR2221189.contigs.RAST.CDS.2311

12. 5-Formethyltetrahydrofolate Cyclo-Ligase, EC 6.3.3.2
   5-formyltetrahydrofolate(2-) + ATP => ADP + 5,10-Methenyltetrahydrofolate + phosphate  (cytosol)
   Genes: ERR2221189.contigs.RAST.CDS.106

13. Methylenetetrahydrofolate Dehydrogenase (NADP), EC 1.5.1.5
   5,10-Methylenetetrahydrofolate + NADP+ <=> 5,10-Methenyltetrahydrofolate + NADPH  (cytosol)
   Genes: ERR2221189.contigs.RAST.CDS.299 and ERR2221189.contigs.RAST.CDS.299

14. 2-amino-4-hydroxy-6-hydroxymethyldihydropteridine diphosphokinase, EC 2.7.6.3
   2-Amino-4-hydroxy-6-hydroxymethyl-7,8-dihydropteridine + ATP => 2-Amino-4-hydroxy-6-hydroxymethyl-7,8-dihydropteridine diphosphate + AMP + H+  (cytosol)
   Genes: ERR2221189.contigs.RAST.CDS.2312

15. dihydropteroate synthase, EC 2.5.1.15
   2-Amino-4-hydroxy-6-hydroxymethyl-7,8-dihydropteridine diphosphate + 4-Aminobenzoate => Dihydropteroate + Diphosphate  (cytosol)
   Genes: ERR2221189.contigs.RAST.CDS.2311

16. methylenetetrahydrofolate reductase NADPH2, EC 1.5.1.20
   5-Methyltetrahydrofolate + NADP+ <=> 2 H+ + 5,10-Methylenetetrahydrofolate + NADPH  (cytosol)
   Genes: ERR2221189.contigs.RAST.CDS.1004

17. GTP 7, 8-8, 9-Dihydrolase, EC 3.5.4.16
   GTP + H2O => Formamidopyrimidine nucleoside triphosphate  (cytosol)
   Genes: ERR2221189.contigs.RAST.CDS.2309

18. Formamidopyrimidine Nucleoside Triphosphate 7, 8-8, 9-Dihydrolase, EC 3.5.4.16
   Formamidopyrimidine nucleoside triphosphate + H2O => 2,5-Diaminopyrimidine nucleoside triphosphate + Formate + H+  (cytosol)
   Genes: ERR2221189.contigs.RAST.CDS.2309

19. GTP 7, 8-8, 9-Dihydrolase, EC 3.5.4.16
   2,5-Diaminopyrimidine nucleoside triphosphate => 2,5-Diamino-6-(5-triphosphoryl-3,4-trihydroxy-2-oxopentyl)- amino-4-oxopyrimidine  (cytosol)
   Genes: ERR2221189.contigs.RAST.CDS.2309

20. 2-Amino-4-Hydroxy-6- (Erythro-1, 2, 3-Trihydroxypropyl) Dihydropteridine Triphosphate 7, 8-8, 9-Dihydrolase, EC 3.5.4.16
   7,8-dihydroneopterin 3-triphosphate(4-) + H2O => 2,5-Diamino-6-(5-triphosphoryl-3,4-trihydroxy-2-oxopentyl)- amino-4-oxopyrimidine  (cytosol)
   Genes: ERR2221189.contigs.RAST.CDS.2309

Genes: ERR2221189.contigs.RAST.CDS.2206, ERR2221189.contigs.RAST.CDS.2008, ERR2221189.contigs.RAST.CDS.2310, ERR2221189.contigs.RAST.CDS.519, ERR2221189.contigs.RAST.CDS.545, ERR2221189.contigs.RAST.CDS.2562, ERR2221189.contigs.RAST.CDS.2084, ERR2221189.contigs.RAST.CDS.137, ERR2221189.contigs.RAST.CDS.2308, ERR2221189.contigs.RAST.CDS.2311, ERR2221189.contigs.RAST.CDS.106, ERR2221189.contigs.RAST.CDS.300, ERR2221189.contigs.RAST.CDS.2312, ERR2221189.contigs.RAST.CDS.1004, ERR2221189.contigs.RAST.CDS.299, ERR2221189.contigs.RAST.CDS.2309

Subsystem: Folate metabolism